Organism: Homo sapiens
Category: Metabolite Pathway / Metabolic

## Description
A triglyceride (TG, triacylglycerol, TAG, or triacylglyceride) is an ester derived from glycerol and three fatty acids. Triglycerides are the main constituents of body fat in humans and other animals, as well as vegetable fat. They are also present in the blood to enable the bidirectional transference of adipose fat and blood glucose from the liver, and are a major component of human skin oils. (Wikipedia) De novo biosynthesis of triglycerides is also known as the phosphatidic acid pathway, and it is mainly associated with the liver and adipose tissue. All membrane-localized enzymes are coloured dark green in the image. First, dihydroxyacetone phosphate (or glycerone phosphate) from glycolysis is used by the cytosolic enzyme glycerol-3-phosphate dehydrogenase [NAD(+)] to synthesize sn-glycerol 3-phosphate. Second, the mitochondrial outer membrane enzyme glycerol-3-phosphate acyltransferase esterifies an acyl-group to the sn-1 position of sn-glycerol 3-phosphate to form 1-acyl-sn-glycerol 3-phosphate (lysophosphatidic acid or LPA). The next three steps are localized to the endoplasmic reticulum membrane. The enzyme 1-acyl-sn-glycerol-3-phosphate acyltransferase converts LPA into phosphatidic acid (1,2-diacyl-sn-glycerol 3-phosphate) by esterifying an acyl-group to the sn-2 position of the glycerol backbone. Next, magnesium-dependent phosphatidate phosphatase catalyzes the conversion of phosphatidic acid into diacylglycerol. Last, the enzyme diacylglycerol O-acyltransferase synthesizes triacylglycerol from diacylglycerol and a fatty acyl-CoA.

## Proteins
Glycerol-3-phosphate acyltransferase 1, mitochondrial (GPAM, Q9HCL2); Glycerol-3-phosphate dehydrogenase [NAD(+)], cytoplasmic (GPD1, P21695); 1-acyl-sn-glycerol-3-phosphate acyltransferase alpha (AGPAT1, Q99943); Diacylglycerol O-acyltransferase 1 (DGAT1, O75907); Phosphatidate phosphatase LPIN1 (LPIN1, Q14693)

## Metabolites
Coenzyme A; DG(18:0/18:4(6Z,9Z,12Z,15Z)/0:0); Dihydroxyacetone phosphate; Glycerol 3-phosphate; Hydrogen Ion; LPA(18:0/0:0); Linoleoyl-CoA; NAD; NADH; PA(18:0/18:4(6Z,9Z,12Z,15Z)); Phosphate; Stearidonoyl-CoA; Stearoyl-CoA; TG(18:0/18:4(6Z,9Z,12Z,15Z)/18:2(9Z,12Z)); Water

## Reactions and transport
1. NADH + Dihydroxyacetone phosphate + Hydrogen Ion => NAD + Glycerol 3-phosphate; enzyme: Glycerol-3-phosphate dehydrogenase [NAD(+)], cytoplasmic (GPD1)
2. Stearoyl-CoA + Glycerol 3-phosphate => Coenzyme A + LPA(18:0/0:0); enzyme: Glycerol-3-phosphate acyltransferase 1, mitochondrial (GPAM)
3. LPA(18:0/0:0) + Stearidonoyl-CoA => Coenzyme A + PA(18:0/18:4(6Z,9Z,12Z,15Z)); enzyme: 1-acyl-sn-glycerol-3-phosphate acyltransferase alpha (AGPAT1)
4. Water + PA(18:0/18:4(6Z,9Z,12Z,15Z)) => DG(18:0/18:4(6Z,9Z,12Z,15Z)/0:0) + Phosphate; enzyme: Phosphatidate phosphatase LPIN1 (LPIN1)
5. Linoleoyl-CoA + DG(18:0/18:4(6Z,9Z,12Z,15Z)/0:0) => Coenzyme A + TG(18:0/18:4(6Z,9Z,12Z,15Z)/18:2(9Z,12Z)); enzyme: Diacylglycerol O-acyltransferase 1 (DGAT1)

## Linked pathways
Glycolysis via Dihydroxyacetone phosphate

## References
PMID 18238778, PMID 21873652, PMID 16214399, PMID 8944226, PMID 24549054, PMID 7772607, PMID 14702039, PMID 17974005

Pathway: De Novo Triacylglycerol Biosynthesis TG(18:0/18:4(6Z,9Z,12Z,15Z)/18:2(9Z,12Z)) (SMP0018755, PW019630)